Pathway: 2-Oxocarboxylic acid metabolism - Clostridium saccharobutylicum
KEGG pathway csb01210
Organism: Clostridium saccharobutylicum (Prokaryotes > Bacteria > Clostridia > Clostridium)
The steps and any description are KEGG's general ones. This genome's genes are matched to them by orthology.
Class: Pathway map

2-Oxocarboxylic acids, also called 2-oxo acids and alpha-keto acids, are the most elementary set of metabolites that includes pyruvate (2-oxopropanoate), 2-oxobutanoate, oxaloacetate (2-oxosuccinate) and 2-oxoglutarate. This diagram illustrates the architecture of chain extension and modification reaction modules for 2-oxocarboxylic acids. The chain extension module RM001 is a tricarboxylic pathway where acetyl-CoA derived carbon is used to extend the chain length by one. The chain modification modules RM002 (including RM032) and RM033, together with a reductive amination step (RC00006 or RC00036), generate basic and branched-chain amino acids, respectively. The modification module RM030 is used in the biosynthesis of glucosinolates, a class of plant secondary metabolites, for conversion to oxime followed by addition of thio-glucose moiety. Furthermore, the chain extension from 2-oxoadipate to 2-oxosuberate is followed by coenzyme B biosynthesis in methonogenic archaea.

Valine/isoleucine biosynthesis, pyruvate => valine / 2-oxobutanoate => isoleucine (module M00019, complete in this genome)
(1) Pyruvate => (S)-2-Acetolactate. (S)-2-Acetolactate + CO2 <=> 2 Pyruvate (R00226, EC 2.2.1.6). Catalysed by acetolactate synthase I/II/III large subunit: ilvB1 (CLSA_c02730), ilvB2 (CLSA_c17280); acetolactate synthase I/III small subunit: ilvH (CLSA_c02670), CLSA_c17270.
(2) (S)-2-Acetolactate <=> 3-Hydroxy-3-methyl-2-oxobutanoic acid (R05071, EC 1.1.1.86). Catalysed by ketol-acid reductoisomerase: ilvC (CLSA_c02740).
(3) 3-Hydroxy-3-methyl-2-oxobutanoic acid => (R)-2,3-Dihydroxy-3-methylbutanoate. (R)-2,3-Dihydroxy-3-methylbutanoate + NADP+ <=> 3-Hydroxy-3-methyl-2-oxobutanoic acid + NADPH + H+ (R04440, EC 1.1.1.86). Catalysed by ketol-acid reductoisomerase: ilvC.
- Alternative to steps 2-3: (S)-2-Acetolactate => (R)-2,3-Dihydroxy-3-methylbutanoate. (R)-2,3-Dihydroxy-3-methylbutanoate + NADP+ <=> (S)-2-Acetolactate + NADPH + H+ (R04439, EC 1.1.1.86). Catalysed by ketol-acid reductoisomerase: ilvC.
(4) (R)-2,3-Dihydroxy-3-methylbutanoate => 3-Methyl-2-oxobutanoic acid. (R)-2,3-Dihydroxy-3-methylbutanoate <=> 3-Methyl-2-oxobutanoic acid + H2O (R04441, EC 4.2.1.9). Catalysed by dihydroxy-acid dehydratase: ilvD (CLSA_c02720).
(5) 3-Methyl-2-oxobutanoic acid <=> L-Valine. L-Valine + 2-Oxoglutarate <=> 3-Methyl-2-oxobutanoic acid + L-Glutamate (R01214, EC 2.6.1.42). Catalysed by branched-chain amino acid aminotransferase: ilvE2 (CLSA_c12870), CLSA_c39860.
(6) New starting compound: 2-Oxobutanoate => (S)-2-Aceto-2-hydroxybutanoate. Pyruvate + 2-Oxobutanoate <=> (S)-2-Aceto-2-hydroxybutanoate + CO2 (R08648, EC 2.2.1.6). Catalysed by acetolactate synthase I/II/III large subunit: ilvB1, ilvB2; acetolactate synthase I/III small subunit: ilvH, CLSA_c17270.
(7) (S)-2-Aceto-2-hydroxybutanoate <=> (R)-3-Hydroxy-3-methyl-2-oxopentanoate (R05069, EC 1.1.1.86). Catalysed by ketol-acid reductoisomerase: ilvC.
(8) (R)-3-Hydroxy-3-methyl-2-oxopentanoate => (R)-2,3-Dihydroxy-3-methylpentanoate. (R)-2,3-Dihydroxy-3-methylpentanoate + NADP+ <=> (R)-3-Hydroxy-3-methyl-2-oxopentanoate + NADPH + H+ (R05068, EC 1.1.1.86). Catalysed by ketol-acid reductoisomerase: ilvC.
(9) (R)-2,3-Dihydroxy-3-methylpentanoate => (S)-3-Methyl-2-oxopentanoic acid. (R)-2,3-Dihydroxy-3-methylpentanoate <=> (S)-3-Methyl-2-oxopentanoic acid + H2O (R05070, EC 4.2.1.9). Catalysed by dihydroxy-acid dehydratase: ilvD.
(10) (S)-3-Methyl-2-oxopentanoic acid <=> L-Isoleucine. L-Isoleucine + 2-Oxoglutarate <=> (S)-3-Methyl-2-oxopentanoic acid + L-Glutamate (R02199, EC 2.6.1.42). Catalysed by branched-chain amino acid aminotransferase: ilvE2, CLSA_c39860.

Ornithine biosynthesis, glutamate => ornithine (module M00028, complete in this genome)
(1) L-Glutamate => N-Acetyl-L-glutamate. Acetyl-CoA + L-Glutamate <=> CoA + N-Acetyl-L-glutamate (R00259, EC 2.3.1.1). Catalysed by glutamate N-acetyltransferase / amino-acid N-acetyltransferase: argJ (CLSA_c07170); N-acetylglutamate synthase: CLSA_c16040.
(2) N-Acetyl-L-glutamate => N-Acetyl-L-glutamate 5-phosphate. ATP + N-Acetyl-L-glutamate <=> ADP + N-Acetyl-L-glutamate 5-phosphate (R02649, EC 2.7.2.8). Catalysed by acetylglutamate kinase: argB (CLSA_c07160).
(3) N-Acetyl-L-glutamate 5-phosphate => N-Acetyl-L-glutamate 5-semialdehyde. N-Acetyl-L-glutamate 5-semialdehyde + Orthophosphate + NADP+ <=> N-Acetyl-L-glutamate 5-phosphate + NADPH + H+ (R03443, EC 1.2.1.38). Catalysed by N-acetyl-gamma-glutamyl-phosphate reductase: argC (CLSA_c07180).
(4) N-Acetyl-L-glutamate 5-semialdehyde => N-Acetylornithine. N-Acetylornithine + 2-Oxoglutarate <=> N-Acetyl-L-glutamate 5-semialdehyde + L-Glutamate (R02283, EC 2.6.1.11). Catalysed by acetylornithine/N-succinyldiaminopimelate aminotransferase: argD (CLSA_c07150).
(5) N-Acetylornithine => L-Ornithine. N-Acetylornithine + L-Glutamate <=> L-Ornithine + N-Acetyl-L-glutamate (R02282, EC 2.3.1.35). Catalysed by glutamate N-acetyltransferase / amino-acid N-acetyltransferase: argJ.

Leucine biosynthesis, 2-oxoisovalerate => 2-oxoisocaproate (module M00432, complete in this genome)
(1) 3-Methyl-2-oxobutanoic acid + Acetyl-CoA => alpha-Isopropylmalate. alpha-Isopropylmalate + CoA <=> Acetyl-CoA + 3-Methyl-2-oxobutanoic acid + H2O (R01213, EC 2.3.3.13). Catalysed by 2-isopropylmalate synthase: CLSA_c02680, leuA1 (CLSA_c17360).
(2) alpha-Isopropylmalate => (2R,3S)-3-Isopropylmalate. alpha-Isopropylmalate <=> 2-Isopropylmaleate + H2O (R03968, EC 4.2.1.33). Catalysed by 3-isopropylmalate/(R)-2-methylmalate dehydratase large subunit: leuC1 (CLSA_c02690); 3-isopropylmalate/(R)-2-methylmalate dehydratase small subunit: leuD (CLSA_c02700). Then: (2R,3S)-3-Isopropylmalate <=> 2-Isopropylmaleate + H2O (R04001, EC 4.2.1.33). Catalysed by 3-isopropylmalate/(R)-2-methylmalate dehydratase large subunit: leuC1; 3-isopropylmalate/(R)-2-methylmalate dehydratase small subunit: leuD.
(3) (2R,3S)-3-Isopropylmalate => 4-Methyl-2-oxopentanoate. (2R,3S)-3-Isopropylmalate + NAD+ <=> (2S)-2-Isopropyl-3-oxosuccinate + NADH + H+ (R04426, EC 1.1.1.85). Catalysed by 3-isopropylmalate dehydrogenase: leuB (CLSA_c02710). Then: 4-Methyl-2-oxopentanoate + CO2 <=> (2S)-2-Isopropyl-3-oxosuccinate (R01652). Non-enzymatic.

Citrate cycle, first carbon oxidation, oxaloacetate => 2-oxoglutarate (module M00010, partly present)
(1) Oxaloacetate + Acetyl-CoA => Citrate. Reaction R00351. No gene is listed for this step.
(2) Citrate => Isocitrate. Citrate <=> cis-Aconitate + H2O (R01325, EC 4.2.1.3). Catalysed by aconitate hydratase A / 2-methylisocitrate dehydratase: leuC2 (CLSA_c00880). Then: Isocitrate <=> cis-Aconitate + H2O (R01900, EC 4.2.1.3). Catalysed by aconitate hydratase A / 2-methylisocitrate dehydratase: leuC2. Alternatively: Citrate <=> Isocitrate (R01324, EC 4.2.1.3). Catalysed by aconitate hydratase A / 2-methylisocitrate dehydratase: leuC2.
(3) Isocitrate => 2-Oxoglutarate. Isocitrate + NADP+ <=> Oxalosuccinate + NADPH + H+ (R01899, EC 1.1.1.42). Catalysed by isocitrate dehydrogenase: icd (CLSA_c11660). Then: Oxalosuccinate <=> 2-Oxoglutarate + CO2 (R00268, EC 1.1.1.42). Catalysed by isocitrate dehydrogenase: icd. Alternatively: Isocitrate + NADP+ <=> 2-Oxoglutarate + CO2 + NADPH + H+ (R00267, EC 1.1.1.42). Catalysed by isocitrate dehydrogenase: icd.

Isoleucine biosynthesis, pyruvate => 2-oxobutanoate (module M00535, partly present)
(1) Pyruvate => (R)-2-Methylmalate. Reaction R07399. No gene is listed for this step.
(2) (R)-2-Methylmalate => 2-Methylmaleate. (R)-2-Methylmalate <=> 2-Methylmaleate + H2O (R03896, EC 4.2.1.35). Catalysed by 3-isopropylmalate/(R)-2-methylmalate dehydratase large subunit: leuC1; 3-isopropylmalate/(R)-2-methylmalate dehydratase small subunit: leuD.
(3) 2-Methylmaleate => D-erythro-3-Methylmalate. 2-Methylmaleate + H2O <=> D-erythro-3-Methylmalate (R03898, EC 4.2.1.35). Catalysed by 3-isopropylmalate/(R)-2-methylmalate dehydratase large subunit: leuC1; 3-isopropylmalate/(R)-2-methylmalate dehydratase small subunit: leuD.
(4) D-erythro-3-Methylmalate => 2-Oxobutanoate. 2-Oxobutanoate + CO2 + NADH + H+ <=> D-erythro-3-Methylmalate + NAD+ (R00994, EC 1.1.1.85). Catalysed by 3-isopropylmalate dehydrogenase: leuB.

Further reactions
- L-Aspartate => 4-Phospho-L-aspartate. ATP + L-Aspartate <=> ADP + 4-Phospho-L-aspartate (R00480, EC 2.7.2.4). Catalysed by aspartate kinase: yclM (CLSA_c11600), dapG (CLSA_c14500).
- 4-Phospho-L-aspartate => L-Aspartate 4-semialdehyde. L-Aspartate 4-semialdehyde + Orthophosphate + NADP+ <=> 4-Phospho-L-aspartate + NADPH + H+ (R02291, EC 1.2.1.11). Catalysed by aspartate-semialdehyde dehydrogenase: asd (CLSA_c27500).
- Links 2-Oxoglutarate + L-Phenylalanine and L-Glutamate + Phenylpyruvate. L-Phenylalanine + 2-Oxoglutarate <=> Phenylpyruvate + L-Glutamate (R00694, EC 2.6.1.1). Catalysed by aspartate aminotransferase: aspB (CLSA_c39880); aspartate aminotransferase: yhdR (CLSA_c17830).
- Links 2-Oxoglutarate + L-Tyrosine and L-Glutamate + 3-(4-Hydroxyphenyl)pyruvate. L-Tyrosine + 2-Oxoglutarate <=> 3-(4-Hydroxyphenyl)pyruvate + L-Glutamate (R00734, EC 2.6.1.1). Catalysed by aspartate aminotransferase: aspB; aspartate aminotransferase: yhdR.
- Pyruvate => Acetyl-CoA. 2 Reduced ferredoxin + Acetyl-CoA + CO2 + 2 H+ <=> 2 Oxidized ferredoxin + Pyruvate + CoA (R01196, EC 1.2.7.1). Catalysed by pyruvate-ferredoxin/flavodoxin oxidoreductase: nifJ1 (CLSA_c22210), nifJ2 (CLSA_c39900).
- Pyruvate => Acetyl-CoA. Pyruvate + CoA + Oxidized flavodoxin <=> Acetyl-CoA + CO2 + Reduced flavodoxin (R10866, EC 1.2.8.1). Catalysed by pyruvate-ferredoxin/flavodoxin oxidoreductase: nifJ1, nifJ2.
- 2-Oxobutanoate <=> (S)-2-Aminobutanoate. (S)-2-Aminobutanoate + 2-Oxoglutarate <=> 2-Oxobutanoate + L-Glutamate (R10991, EC 2.6.1.42). Catalysed by branched-chain amino acid aminotransferase: ilvE2, CLSA_c39860.
- Oxaloacetate <=> L-Aspartate. L-Aspartate + 2-Oxoglutarate <=> Oxaloacetate + L-Glutamate (R00355, EC 2.6.1.1). Catalysed by aspartate aminotransferase: aspB; aspartate aminotransferase: yhdR.
- alpha-Isopropylmalate => (2R,3S)-3-Isopropylmalate. (2R,3S)-3-Isopropylmalate <=> alpha-Isopropylmalate (R10170, EC 4.2.1.33). Catalysed by 3-isopropylmalate/(R)-2-methylmalate dehydratase large subunit: leuC1; 3-isopropylmalate/(R)-2-methylmalate dehydratase small subunit: leuD.
- (2R,3S)-3-Isopropylmalate => 4-Methyl-2-oxopentanoate. (2R,3S)-3-Isopropylmalate + NAD+ <=> 4-Methyl-2-oxopentanoate + CO2 + NADH + H+ (R10052, EC 1.1.1.85). Catalysed by 3-isopropylmalate dehydrogenase: leuB.
- 4-Methyl-2-oxopentanoate <=> L-Leucine. L-Leucine + 2-Oxoglutarate <=> 4-Methyl-2-oxopentanoate + L-Glutamate (R01090, EC 2.6.1.42). Catalysed by branched-chain amino acid aminotransferase: ilvE2, CLSA_c39860.
- 2-(2'-Methylthio)ethylmalic acid <=> 3-(2'-Methylthio)ethylmalic acid (R08620, EC 4.2.1.170). Catalysed by 3-isopropylmalate/(R)-2-methylmalate dehydratase large subunit: leuC1.
- Links 2-Oxo-5-methylthiopentanoic acid and Homomethionine. 2-Oxo-5-methylthiopentanoic acid + L-Amino acid <=> Homomethionine + 2-Oxo acid (R08622, EC 2.6.1.-). Catalysed by branched-chain amino acid aminotransferase: ilvE2, CLSA_c39860.
- 2-(3'-Methylthio)propylmalic acid <=> 3-(3'-Methylthio)propylmalic acid (R08624, EC 4.2.1.170). Catalysed by 3-isopropylmalate/(R)-2-methylmalate dehydratase large subunit: leuC1.
- Links 2-Oxo-6-methylthiohexanoic acid and Dihomomethionine. 2-Oxo-6-methylthiohexanoic acid + L-Amino acid <=> Dihomomethionine + 2-Oxo acid (R08626, EC 2.6.1.-). Catalysed by branched-chain amino acid aminotransferase: ilvE2, CLSA_c39860.
- 2-(4'-Methylthio)butylmalic acid <=> 3-(4'-Methylthio)butylmalic acid (R08628, EC 4.2.1.170). Catalysed by 3-isopropylmalate/(R)-2-methylmalate dehydratase large subunit: leuC1.
- 2-(5'-Methylthio)pentylmalic acid <=> 3-(5'-Methylthio)pentylmalic acid (R08634, EC 4.2.1.170). Catalysed by 3-isopropylmalate/(R)-2-methylmalate dehydratase large subunit: leuC1.
- 2-(6'-Methylthio)hexylmalic acid <=> 3-(6'-Methylthio)hexylmalic acid (R08641, EC 4.2.1.170). Catalysed by 3-isopropylmalate/(R)-2-methylmalate dehydratase large subunit: leuC1.
- 2-(7'-Methylthio)heptylmalic acid <=> 3-(7'-Methylthio)heptylmalic acid (R08645, EC 4.2.1.170). Catalysed by 3-isopropylmalate/(R)-2-methylmalate dehydratase large subunit: leuC1.

Modules complete in this genome
- Valine/isoleucine biosynthesis, pyruvate => valine / 2-oxobutanoate => isoleucine (M00019)
- Ornithine biosynthesis, glutamate => ornithine (M00028)
- Leucine biosynthesis, 2-oxoisovalerate => 2-oxoisocaproate (M00432)
- Pyruvate oxidation, pyruvate => acetyl-CoA (M00307)

Related pathways
- Citrate cycle (TCA cycle); Arginine biosynthesis; Alanine, aspartate and glutamate metabolism; Glycine, serine and threonine metabolism; Cysteine and methionine metabolism; Valine, leucine and isoleucine biosynthesis; Lysine biosynthesis; Lysine degradation; Pyruvate metabolism; Propanoate metabolism; Methane metabolism
